# Propanoate metabolism - Listeria monocytogenes SLCC7179 (serotype 3a)
KEGG pathway lmos00640
Organism: Listeria monocytogenes SLCC7179 (serotype 3a) (Prokaryotes > Bacteria > Bacilli > Listeria)
Genes are placed on KEGG's reference pathway by orthology. The organism may not use every step.
Class: Metabolism > Carbohydrate metabolism

Reactions
3-Oxopropanoate => Acetyl-CoA. 3-Oxopropanoate + CoA + NAD+ <=> Acetyl-CoA + CO2 + NADH + H+ (R00705, EC 1.2.1.18, 1.2.1.27). Catalysed by malonate-semialdehyde dehydrogenase (acetylating) / methylmalonate-semialdehyde dehydrogenase: iolA (LMOSLCC7179_0371).
3-Oxopropanoate => Acetyl-CoA. 3-Oxopropanoate + CoA + NADP+ <=> Acetyl-CoA + CO2 + NADPH + H+ (R00706, EC 1.2.1.18). Catalysed by malonate-semialdehyde dehydrogenase (acetylating) / methylmalonate-semialdehyde dehydrogenase: iolA.
Oxaloacetate + Propanoyl-CoA <=> 2-Methylcitrate. 2-Methylcitrate + CoA <=> Propanoyl-CoA + Oxaloacetate + H2O (R00931, EC 2.3.3.5). Catalysed by 2-methylcitrate synthase: citZ (LMOSLCC7179_1541).
(Z)-But-2-ene-1,2,3-tricarboxylate <=> (2S,3R)-3-Hydroxybutane-1,2,3-tricarboxylate. (2S,3R)-3-Hydroxybutane-1,2,3-tricarboxylate <=> (Z)-But-2-ene-1,2,3-tricarboxylate + H2O (R04425, EC 4.2.1.99). Catalysed by aconitate hydratase A / 2-methylisocitrate dehydratase: acnA (LMOSLCC7179_1615).
Propanoyl-CoA <=> Propionyladenylate. Propionyladenylate + CoA <=> AMP + Propanoyl-CoA (R00926, EC 6.2.1.1). Catalysed by acetyl-CoA synthetase: acsA (LMOSLCC7179_2692).
Propionyladenylate <=> Propanoate. ATP + Propanoate <=> Diphosphate + Propionyladenylate (R01354, EC 6.2.1.1). Catalysed by acetyl-CoA synthetase: acsA.
Propanoyl phosphate <=> Propanoyl-CoA. Propanoyl-CoA + Orthophosphate <=> Propanoyl phosphate + CoA (R00921, EC 2.3.1.222, 2.3.1.8). Catalysed by phosphate acetyltransferase: pta (LMOSLCC7179_2078); phosphate propanoyltransferase: pduL (LMOSLCC7179_1127).
2-Oxobutanoate <=> Propanoyl-CoA. 2-Oxobutanoate + CoA <=> Propanoyl-CoA + Formate (R06987, EC 2.3.1.54). Catalysed by formate C-acetyltransferase: pflB (LMOSLCC7179_1378), LMOSLCC7179_1889.
Thiamin diphosphate + 2-Oxobutanoate => 2-(alpha-Hydroxypropyl)thiamine diphosphate. 2-Oxobutanoate + Thiamin diphosphate <=> 2-(alpha-Hydroxypropyl)thiamine diphosphate + CO2 (R10996, EC 1.2.4.4). Catalysed by 2-oxoisovalerate dehydrogenase E1 component subunit alpha: bfmBAA (LMOSLCC7179_1342); 2-oxoisovalerate dehydrogenase E1 component subunit beta: bfmBAB (LMOSLCC7179_1343).
2-(alpha-Hydroxypropyl)thiamine diphosphate + Enzyme N6-(lipoyl)lysine <=> Enzyme N6-(S-propyldihydrolipoyl)lysine + Thiamin diphosphate (R10997, EC 1.2.4.4). Catalysed by 2-oxoisovalerate dehydrogenase E1 component subunit alpha: bfmBAA; 2-oxoisovalerate dehydrogenase E1 component subunit beta: bfmBAB.
Enzyme N6-(S-propyldihydrolipoyl)lysine => Enzyme N6-(dihydrolipoyl)lysine + Propanoyl-CoA. Propanoyl-CoA + Enzyme N6-(dihydrolipoyl)lysine <=> CoA + Enzyme N6-(S-propyldihydrolipoyl)lysine (R10998, EC 2.3.1.168). Catalysed by 2-oxoisovalerate dehydrogenase E2 component (dihydrolipoyl transacylase): bfmBB (LMOSLCC7179_1344).
Enzyme N6-(dihydrolipoyl)lysine => Enzyme N6-(lipoyl)lysine. Enzyme N6-(dihydrolipoyl)lysine + NAD+ <=> Enzyme N6-(lipoyl)lysine + NADH + H+ (R07618, EC 1.8.1.4). Catalysed by dihydrolipoyl dehydrogenase: pdhD (LMOSLCC7179_1036), LMOSLCC7179_1341.
Propanoate <=> Propanoyl-CoA. Acetyl-CoA + Propanoate <=> Acetate + Propanoyl-CoA (R00928, EC 2.8.3.1). Catalysed by propionate CoA-transferase: pct (LMOSLCC7179_2150).
Propanoate <=> Propanoyl phosphate. ATP + Propanoate <=> ADP + Propanoyl phosphate (R01353, EC 2.7.2.1). Catalysed by acetate kinase: ackA-1 (LMOSLCC7179_1135), ackA-2 (LMOSLCC7179_1555).
Propenoyl-CoA => Propanoyl-CoA. Propanoyl-CoA + NADP+ <=> Propenoyl-CoA + NADPH + H+ (R00919, EC 1.3.1.-). Catalysed by acrylyl-CoA reductase (NADPH): LMOSLCC7179_0750.
Acetyl-CoA => Malonyl-CoA. ATP + Acetyl-CoA + HCO3- <=> ADP + Orthophosphate + Malonyl-CoA (R00742, EC 6.4.1.2). Catalysed by acetyl-CoA carboxylase, biotin carboxylase subunit: accC (LMOSLCC7179_1327); acetyl-CoA carboxylase carboxyl transferase subunit alpha: accA (LMOSLCC7179_1546); acetyl-CoA carboxylase carboxyl transferase subunit beta: accD (LMOSLCC7179_1547); acetyl-CoA carboxylase biotin carboxyl carrier protein: accB (LMOSLCC7179_1326).
(S)-Methylmalonate semialdehyde => Propanoyl-CoA. (S)-Methylmalonate semialdehyde + CoA + NAD+ <=> Propanoyl-CoA + CO2 + NADH + H+ (R00935, EC 1.2.1.27). Catalysed by malonate-semialdehyde dehydrogenase (acetylating) / methylmalonate-semialdehyde dehydrogenase: iolA.
2-Hydroxybutanoic acid <=> 2-Oxobutanoate. 2-Hydroxybutanoic acid + NAD+ <=> 2-Oxobutanoate + NADH + H+ (R01000, EC 1.1.1.27). Catalysed by L-lactate dehydrogenase: ldh-1 (LMOSLCC7179_0204), ldh-2 (LMOSLCC7179_1507), LMOSLCC7179_1640.
Glycerone phosphate => Methylglyoxal. Glycerone phosphate <=> Methylglyoxal + Orthophosphate (R01016, EC 4.2.3.3). Catalysed by methylglyoxal synthase: mgsA (LMOSLCC7179_1878).
Methylglyoxal => Hydroxyacetone. Methylglyoxal + NADPH + H+ <=> Hydroxyacetone + NADP+ (R02528, EC 1.1.1.-). Catalysed by NADP-dependent alcohol dehydrogenase: LMOSLCC7179_0530.
(S)-Lactaldehyde <=> Methylglyoxal. (S)-Lactaldehyde + NADP+ <=> Methylglyoxal + NADPH + H+ (R02260, EC 1.1.1.283). Catalysed by methylglyoxal/glyoxal reductase: LMOSLCC7179_0800.
Propane-1,2-diol => Propanal. Propane-1,2-diol <=> Propanal + H2O (R02376, EC 4.2.1.28). Catalysed by propanediol dehydratase large subunit: pduC (LMOSLCC7179_1120); propanediol dehydratase medium subunit: pduD (LMOSLCC7179_1121); propanediol dehydratase small subunit: pduE (LMOSLCC7179_1122).
Propanal => Propane-1-ol. Propane-1-ol + NAD+ <=> Propanal + NADH + H+ (R02377, EC 1.1.1.202). Catalysed by 1-propanol dehydrogenase: pduQ (LMOSLCC7179_1133).
Propanal => Propanoyl-CoA. Propanal + NAD+ + CoA <=> Propanoyl-CoA + NADH + H+ (R09097, EC 1.2.1.87). Catalysed by propionaldehyde dehydrogenase: pduP (LMOSLCC7179_1132).
(S)-Lactate <=> Lactoyl-CoA. Lactoyl-CoA + Propanoate <=> (S)-Lactate + Propanoyl-CoA (R01449, EC 2.8.3.1). Catalysed by propionate CoA-transferase: pct.
